Path2Models BMID000000141141: Nitrotoluene degradation
Organism: Agrobacterium radiobacter (strain K84 / ATCC BAA-868)
4 reactions and 6 genes.
The model assigns no subsystems; reactions are grouped by the KEGG pathway of their KEGG reaction, so a group may be only a fragment of its pathway. Arrows are two-way because the pipeline did not curate directions.

1. R08034, EC 1.12.7.2, 1.12.99.6, 1.2.7.1, 1.2.7.4, 1.2.99.2, 2.1.1.245
   2,4-Diamino-6-nitrotoluene <-> 2,4-Diamino-6-hydroxylaminotoluene  (intracellular)
   Genes: Arad_4266 or Arad_4268

2. R08042, EC 1.-.-.-
   H2O + 2-hydroxylamino-4,6-dinitrotoluene + 2 NAD(+) <-> 2 H(+) + 2 NADH(2-) + 2,4,6-trinitrotoluene  (intracellular)
   Genes: Arad_0319 or Arad_3148 or Arad_7044 or Arad_9019

3. R08017, EC 1.-.-.-
   2 H(+) + 2 NADH(2-) + 2,4,6-trinitrotoluene <-> 4-hydroxylamino-2,6-dinitrotoluene + H2O + 2 NAD(+)  (intracellular)
   Genes: Arad_0319 or Arad_3148 or Arad_7044 or Arad_9019

4. R08014, EC 1.-.-.-, 1.7.1.-
   2 H(+) + 2,4,6-trinitrotoluene + 2 NADPH <-> 4-hydroxylamino-2,6-dinitrotoluene + H2O + 2 NADP(+)  (intracellular)
   Genes: Arad_0319 or Arad_3148 or Arad_7044 or Arad_9019